Model Exported from COBRA Toolbox (davissineath/oncovirus-hpv): Methionine Metabolism
Organism: an organism or community that the file does not name
5 reactions and 10 genes.
The model file names no subsystems; reactions are grouped by the subsystem or pathway that their identifiers have in BiGG, VMH, KEGG or MetaCyc, so a group may be only a fragment of its pathway.

- L-homocysteine + L-serine => L-cystathionine + water in the cytoplasm. cystathionine beta-synthase (EC 4.2.1.22), encoded by HGNC:1550.
- L-cystathionine + water => 2-oxobutanoate + L-cysteine + ammonium in the cytoplasm. cystathionine g-lyase (EC 4.4.1.1), encoded by HGNC:2501.
- S-adenosyl-L-methionine + DNA cytosine => S-adenosyl-L-homocysteine + DNA 5-methylcytosine + proton in the nucleus. DNA (cytosine-5-)-methyltransferase, nucleus (EC 2.1.1.37), encoded by HGNC:2976 or HGNC:2977 or HGNC:2978 or HGNC:2979.
- 5-methyltetrahydrofolate(2-) + L-homocysteine => proton + L-methionine + (6S)-5,6,7,8-tetrahydrofolate(2-) in the cytoplasm. methionine synthase (EC 2.1.1.13), encoded by HGNC:7468.
- ATP(4-) + water + L-methionine => S-adenosyl-L-methionine + hydrogenphosphate + diphosphate(3-) in the cytoplasm. methionine adenosyltransferase (EC 2.5.1.6), encoded by HGNC:6903 or (HGNC:6904 and HGNC:6905).

Genes: HGNC:2501, HGNC:1550, HGNC:2976, HGNC:2977, HGNC:2978, HGNC:2979, HGNC:6903, HGNC:6904, HGNC:6905, HGNC:7468